1120926.3 (emmamglass/ProbioticsAndWomensHealth): Pentose phosphate pathway
Organism: Acinetobacter gerneri DSM 14967 = CIP 107464 = MTCC 9824
14 reactions and 17 genes.
The model file names no subsystems; reactions are grouped by the subsystem or pathway that their identifiers have in BiGG, VMH, KEGG or MetaCyc, so a group may be only a fragment of its pathway.
The model names genes by KEGG entries, such as snu:SPNA45_01674. These are probably homologs, not this organism's own genes.

- 6-Phospho-D-gluconate + NADP ⇌ D-Ribulose5-phosphate + NADPH + CO2 in the cytosol. Phosphogluconate Dehydrogenase (Decarboxylating) (EC 1.1.1.351, 1.1.1.44), encoded by snu:SPNA45_01674.
- ribose-5-phosphate ⇌ D-Ribulose5-phosphate in the cytosol. 5-phosphoribose isomerase (EC 5.3.1.6), encoded by asj:AsACE_CH01275 or twi:Thewi_0157 or hor:Hore_17930.
- D-Ribulose5-phosphate ⇌ D-Xylulose5-phosphate in the cytosol. Erythrose-4-Phosphate Epimerase (EC 5.1.3.1), encoded by asj:AsACE_CH00626.
- D-Xylulose5-phosphate + alpha-D-Ribose 5-phosphate ⇌ Sedoheptulose7-phosphate + Glyceraldehyde3-phosphate in the cytosol. Transketolase (EC 2.2.1.1), encoded by acv:AMD27_09345 or apv:Apar_0129.
- D-Xylulose5-phosphate + D-Erythrose4-phosphate ⇌ 6-O-phosphonato-beta-D-fructofuranose + Glyceraldehyde3-phosphate in the cytosol. D-Fructose 6-phosphate:D-glyceraldehyde-3-phosphate glycolaldehyde transferase (EC 2.2.1.1), encoded by acv:AMD27_09345 or apv:Apar_0129.
- Glyceraldehyde3-phosphate + Sedoheptulose7-phosphate ⇌ D-fructose-6-phosphate + D-Erythrose4-phosphate in the cytosol. Transaldolase (EC 2.2.1.2), encoded by achi:CDG60_07675.
- D-Glyceraldehyde + H2O + Oxidizedferredoxin ⇌ 3 H+ + Glycerate + Reducedferredoxin in the cytosol. glyceraldehyde ferredoxin oxidoreductase (EC 1.2.7.5), encoded by dalk:DSCA_07670.
- Glycerate + ATP ⇌ 2-Phospho-D-glycerate + ADP + H+ in the cytosol. ATP:(R)-glycerate 2-phosphotransferase (EC 2.7.1.-, 2.7.1.165, 2.7.1.31), encoded by awu:BEN71_03030.
- Q + ALPHA-D-GLUCOSE ⇌ Gluconolactone + QH2 in the cytosol. D-glucose:ubiquinone oxidoreductase (EC 1.1.5.2), encoded by achi:CDG60_04320 or tci:A7K98_19555.
- Ribose 1-phosphate ⇌ alpha-D-Ribose 5-phosphate in the cytosol. Phosphoglucomutase (EC 5.4.2.2, 5.4.2.7), encoded by adv:DJ533_15225 or stur:STURON_00823.
- GLCN + NADP ⇌ 2-Dehydro-D-gluconate + NADPH + H+ in the cytosol. D-Gluconate:Nadp+ 2-Oxidoreductase (EC 1.1.1.215), encoded by awu:BEN71_12040.
- D-Ribose + ATP ⇌ ADP + H+ + ribose-5-phosphate in the cytosol. Ribokinase (EC 2.7.1.15), encoded by dfn:CVE23_20655.
- ATP + ribose-5-phosphate ⇌ AMP + H+ + PRPP in the cytosol. 5-phosphoribose pyrophosphorylase (EC 2.7.6.1), encoded by adv:DJ533_06560.
- deoxyribose-5-phosphate + ADP + H+ ⇌ Thyminose + ATP in the cytosol. Deoxyribokinase (EC 2.7.1.15), encoded by dfn:CVE23_20655.